Fluorobenzoate degradation - Acinetobacter sp. ASP199
KEGG pathway acaq00364
Organism: Acinetobacter sp. ASP199 (Prokaryotes > Bacteria > other Gammaproteobacteria > Acinetobacter)
Derived from the reference map by orthology, which does not show that the pathway is active here.
Only part of this genome's gene assignments is listed here.
Class: Metabolism > Xenobiotics biodegradation and metabolism

## Reactions
- 2-Fluorobenzoate => 2-Fluorocyclohexadiene-cis,cis-1,2-diol-1-carboxylate. 2-Fluorobenzoate + NADH + H+ + Oxygen <=> 2-Fluorocyclohexadiene-cis,cis-1,2-diol-1-carboxylate + NAD+ (R08100, EC 1.14.12.10). Catalysed by benzoate/toluate 1,2-dioxygenase subunit alpha: benA (IHE35_07300); benzoate/toluate 1,2-dioxygenase subunit beta: benB (IHE35_07305).
- 2-Fluorobenzoate => 6-Fluorocyclohexadiene-cis,cis-1,2-diol-1-carboxylate. 2-Fluorobenzoate + NADH + H+ + Oxygen <=> 6-Fluorocyclohexadiene-cis,cis-1,2-diol-1-carboxylate + NAD+ (R08101, EC 1.14.12.10). Catalysed by benzoate/toluate 1,2-dioxygenase subunit alpha: benA; benzoate/toluate 1,2-dioxygenase subunit beta: benB.
- 3-Fluorocatechol => 2-Fluoro-cis,cis-muconate. 3-Fluorocatechol + Oxygen <=> 2-Fluoro-cis,cis-muconate (R08114, EC 1.13.11.1). Catalysed by catechol 1,2-dioxygenase: catA (IHE35_07295).
- 4-Fluorocatechol => 3-Fluoro-cis,cis-muconate. 4-Fluorocatechol + Oxygen <=> 3-Fluoro-cis,cis-muconate (R08115, EC 1.13.11.1). Catalysed by catechol 1,2-dioxygenase: catA.
- 3-Fluorobenzoate => 3-Fluorocyclohexadiene-cis,cis-1,2-diol-1-carboxylate. 3-Fluorobenzoate + NADH + Oxygen + H+ <=> 3-Fluorocyclohexadiene-cis,cis-1,2-diol-1-carboxylate + NAD+ (R08108, EC 1.14.12.10). Catalysed by benzoate/toluate 1,2-dioxygenase subunit alpha: benA; benzoate/toluate 1,2-dioxygenase subunit beta: benB.
- 3-Fluorobenzoate => 5-Fluorocyclohexadiene-cis,cis-1,2-diol-1-carboxylate. 3-Fluorobenzoate + NADH + H+ + Oxygen <=> 5-Fluorocyclohexadiene-cis,cis-1,2-diol-1-carboxylate + NAD+ (R08109, EC 1.14.12.10). Catalysed by benzoate/toluate 1,2-dioxygenase subunit alpha: benA; benzoate/toluate 1,2-dioxygenase subunit beta: benB.
- 4-Fluorobenzoate => 4-Fluorocyclohexadiene-cis,cis-1,2-diol-1-carboxylate. 4-Fluorobenzoate + NADH + H+ + Oxygen <=> 4-Fluorocyclohexadiene-cis,cis-1,2-diol-1-carboxylate + NAD+ (R08110, EC 1.14.12.10). Catalysed by benzoate/toluate 1,2-dioxygenase subunit alpha: benA; benzoate/toluate 1,2-dioxygenase subunit beta: benB.
